One subsystem of AA4 (Toepfer-Lab/C7-maize-syncom), a genome-scale metabolic model of an organism or community that the file does not name: 8 reactions and 9 genes.
The model file names no subsystems; reactions are grouped by the subsystem or pathway that their identifiers have in BiGG, VMH, KEGG or MetaCyc, so a group may be only a fragment of its pathway.

1. Isocitrate lyase, EC 4.1.3.1
   Isocitrate → Glyoxylate + Succinate  (cytosol)
   Genes: WP_020882864.1

2. Malate synthase, EC 2.3.3.9
   Acetyl-CoA + Glyoxylate + H2O → CoA + H+ + L-Malate  (cytosol)
   Genes: WP_032681929.1

3. Malic enzyme (NAD), EC 1.1.1.38, 1.1.1.39
   L-Malate + NAD+ → CO2 + NADH + Pyruvate  (cytosol)
   Genes: WP_020884079.1

4. Malic enzyme (NADP), EC 1.1.1.40
   L-Malate + NADP+ → CO2 + NADPH + Pyruvate  (cytosol)
   Genes: WP_014171100.1

5. Inorganic diphosphatase, EC 3.6.1.1
   H2O + Diphosphate → H+ + 2 Phosphate  (cytosol)
   Genes: WP_020882913.1 or WP_020883819.1 or WP_032680504.1

6. Inorganic triphosphatase, EC 3.6.1.25
   H2O + Inorganic triphosphate → H+ + Phosphate + Diphosphate  (cytosol)
   Genes: WP_020883819.1 or WP_032680504.1

7. Phosphoenolpyruvate carboxylase, EC 4.1.1.31
   CO2 + H2O + Phosphoenolpyruvate → H+ + Oxaloacetate + Phosphate  (cytosol)
   Genes: WP_014172182.1

8. Phosphoenolpyruvate carboxykinase, EC 4.1.1.49
   ATP + Oxaloacetate → ADP + CO2 + Phosphoenolpyruvate  (cytosol)
   Genes: WP_014171961.1

Subsystem: Anaplerotic Reactions